1588754.0 (lanl/friendlyNets): beta-Alanine metabolism
Organism: Veillonellaceae bacterium DNF00626
3 reactions and 3 genes.
The model file names no subsystems; reactions are grouped by the subsystem or pathway that their identifiers have in BiGG, VMH, KEGG or MetaCyc, so a group may be only a fragment of its pathway.

reaction | equation | compartment | EC | gene rule | PMID
L-aspartate 1-carboxy-lyase (beta-alanine-forming) | L-Aspartate + H+ → beta-Alanine + CO2 | cytosol | 4.1.1.11, 4.1.1.15 | WP_068719825.1 | -
3-aminopropanal:NAD+ oxidoreductase | NADH + 2 H+ + beta-Alanine ⇌ 3-Aminopropanal + H2O + NAD | cytosol | 1.2.1.-, 1.2.1.19, 1.2.1.3 | WP_068721043.1 | -
(R)-Pantoate:beta-alanine ligase (AMP-forming) | Pantoate + ATP + beta-Alanine → PPi + AMP + 2 H+ + PAN | cytosol | 6.3.2.1 | WP_068719823.1 | -

Genes: WP_068719825.1, WP_068721043.1, WP_068719823.1